One subsystem of SRR9205747.asm1 (Gibbons-Lab/2021_microbiome_course_data), a genome-scale metabolic model of an organism or community that the file does not name: 47 reactions and 7 genes.
The model file names no subsystems; reactions are grouped by the subsystem or pathway that their identifiers have in BiGG, VMH, KEGG or MetaCyc, so a group may be only a fragment of its pathway.

1. 1,4-alpha-D-glucan transport via diffusion (extracellular to periplasm) irreversible, EC 2.4.1.161
   1,4-alpha-D-glucan [extracellular space] => 1,4-alpha-D-glucan [periplasm]
   MetaNetX MNXR94694

2. 2 5 diketo D gluconate transport via diffusion  extracellular to periplasm
   2,5-diketo-D-gluconate [extracellular space] <=> 2,5-diketo-D-gluconate [periplasm]

3. Ketogluconate transport via diffusion  extracellular to periplasm
   2-Dehydro-D-gluconate [extracellular space] <=> 2-Dehydro-D-gluconate [periplasm]
   MetaNetX MNXR94791

4. 3-methylbutanoic acid transport via diffusion (extracellular to periplasm)
   3-Methylbutanoic acid [extracellular space] <=> 3-Methylbutanoic acid [periplasm]
   MetaNetX MNXR94918

5. 4 Oxopentanoate transport via diffusion
   4 Oxopentanoate [extracellular space] <=> 4 Oxopentanoate [periplasm]

6. Ampicilin transport  extracellular
   Ampicillin [extracellular space] <=> Ampicillin [periplasm]

7. L Carnosine transport via diffusion  extracellular to periplasm
   L-Carnosine [extracellular space] <=> L-Carnosine [periplasm]

8. Chloramphenicol transport via TolC system
   Chloramphenicol [periplasm] + H+ [periplasm] => Chloramphenicol [extracellular space] + H+ [cytosol]
   Genes: k141_97_322 or (k141_0_13 and k141_72_30) or (k141_0_13 and k141_13_26 and k141_72_30)
   MetaNetX MNXR96809

9. Co transport via diffusion (extracellular to periplasm)
   Carbon monoxide [extracellular space] <=> Carbon monoxide [periplasm]
   Genes: none (spontaneous)
   MetaNetX MNXR96863

10. Doxorubicin transport via TolC system
   Doxorubicin [periplasm] + H+ [periplasm] => Doxorubicin [extracellular space] + H+ [cytosol]
   Genes: k141_0_13 and k141_72_30
   MetaNetX MNXR97761

11. Ferric-dicitrate transport via ton system (extracellular)
   Fe(III)dicitrate [extracellular space] + H+ [periplasm] => Fe(III)dicitrate [periplasm] + H+ [cytosol]
   Genes: k141_77_47
   MetaNetX MNXR99509

12. Fe-enterobactin transport via ton system (extracellular)
   Fe-enterobactin [extracellular space] + H+ [periplasm] => Fe-enterobactin [periplasm] + H+ [cytosol]
   Genes: k141_77_57
   MetaNetX MNXR99549

13. Fusidic acid transport via TolC system
   Fusidic acid [periplasm] + H+ [periplasm] => Fusidic acid [extracellular space] + H+ [cytosol]
   Genes: k141_0_13 and k141_72_30
   MetaNetX MNXR99718

14. Glutarate transport via diffusion  extracellular to periplasm
   Glutarate [extracellular space] <=> Glutarate [periplasm]

15. Bicarbonate transport via diffusion (extracellular to periplasm)
   Bicarbonate [extracellular space] <=> Bicarbonate [periplasm]
   Rhea 28695, 28696; MetaNetX MNXR100484

16. Heptanoate transport via diffusion  extracellular to periplasm
   Heptanoate [extracellular space] => Heptanoate [periplasm]

17. Maltohexaose transport via diffusion (extracellular to periplasm) irreversible
   Maltohexaose [extracellular space] => Maltohexaose [periplasm]
   MetaNetX MNXR101354

18. MaltoseMaltotriose transport via diffusion (extracellular to periplasm) irreversible
   Maltose [extracellular space] => Maltose [periplasm]
   Rhea 33171, 33172; MetaNetX MNXR101364

19. 1-O-methyl-Beta-D-glucuronate via diffusion (extracellular)
   1-O-methyl-Beta-D-glucuronate [extracellular space] <=> 1-O-methyl-Beta-D-glucuronate [periplasm]

20. M xylene  outer membrane porin transport
   M-Xylene [extracellular space] <=> M-Xylene [periplasm]
   MetaNetX MNXR101794

21. Nitrogen exchange, diffusion (extra-organism to periplasm)
   Nitrogen [extracellular space] <=> Nitrogen [periplasm]
   MetaNetX MNXR101799

22. Phenylethanol transport difusion
   Phenylethyl alcohol [extracellular space] <=> Phenylethyl alcohol [periplasm]

23. 1  Phenyldecanoic acid transport via diffusion  extracellular to periplasm
   10 Phenyldecanoic acid [extracellular space] => 10 Phenyldecanoic acid [periplasm]

24. 7 Phenylheptanoic acid transport via diffusion  extracellular to periplasm
   7 Phenylheptanoic acid [extracellular space] => 7 Phenylheptanoic acid [periplasm]

25. 6 Phenylhexanoic transport via diffusion  extracellular to periplasm
   6 Phenylhexanoic acid [extracellular space] => 6 Phenylhexanoic acid [periplasm]

26. 9 Phenylnonanoic acid transport via diffusion  extracellular to periplasm
   9 Phenylnonanoic acid [extracellular space] => 9 Phenylnonanoic acid [periplasm]

27. 8 Phenyloctanoic acid transport via diffusion  extracellular to periplasm
   8 Phenyloctanoic acid [extracellular space] => 8 Phenyloctanoic acid [periplasm]

28. 5 Phenylvaleric acid transport via diffusion  extracellular to periplasm
   5 phenylvaleric acid [extracellular space] => 5 phenylvaleric acid [periplasm]

29. Pentanoate transport via diffusion (extracellular to periplasm)
   Pentanoate [extracellular space] <=> Pentanoate [periplasm]
   MetaNetX MNXR103320

30. P xylene  outer membrane porin transport
   P-methyltoluene [extracellular space] <=> P-methyltoluene [periplasm]
   MetaNetX MNXR103388

31. R 3 Hydroxy acid transport diffusion C50  extracellular to periplasm
   3 Hydroxypentanoic acid [periplasm] <=> 3 Hydroxypentanoic acid [extracellular space]

32. R 3 Hydroxy acid transport diffusion C70  extracellular to periplasm
   3 hydroxyheptanoic acid [periplasm] <=> 3 hydroxyheptanoic acid [extracellular space]

33. R 3 Hydroxyphenyl acid transport diffusion C100  extracellularperiplasm
   3 Hydroxy 10 phenyldecanoic acid [periplasm] <=> 3 Hydroxy 10 phenyldecanoic acid [extracellular space]

34. R 3 Hydroxyphenyl acid transport diffusion C50  extracellularperiplasm
   3 Hydroxy 5 phenylpentanoic acic [periplasm] <=> 3 Hydroxy 5 phenylpentanoic acic [extracellular space]

35. R 3 Hydroxyphenyl acid transport diffusion C60  extracellularperiplasm
   3 Hydroxy 6 phenylhexanoic acid [periplasm] <=> 3 Hydroxy 6 phenylhexanoic acid [extracellular space]

36. R 3 Hydroxyphenyl acid transport diffusion C70  extracellularperiplasm
   3 Hydroxy 7 phenylheptanoic acid [periplasm] <=> 3 Hydroxy 7 phenylheptanoic acid [extracellular space]

37. R 3 Hydroxyphenyl acid transport diffusion C80  extracellularperiplasm
   3 Hydroxy 8 phenyloctanoic acid [periplasm] <=> 3 Hydroxy 8 phenyloctanoic acid [extracellular space]

38. R 3 Hydroxyphenyl acid transport diffusion C90  extracellularperiplasm
   3 Hydroxy 9 phenylnonanoic acid [periplasm] <=> 3 Hydroxy 9 phenylnonanoic acid [extracellular space]

39. Salmochelin S4 Fe III transport via ton system extracellular
   H+ [periplasm] + Salmochelin-S4-Fe-III [extracellular space] => H+ [cytosol] + Salmochelin-S4-Fe-III [periplasm]
   Genes: k141_77_47
   MetaNetX MNXR104258

40. Siroheme ton dependend transport system  extracellular to periplasm
   H+ [periplasm] + Siroheme [extracellular space] => H+ [cytosol] + Siroheme [periplasm]
   Genes: k141_88_42

41. Trinitrotoluene transport via diffusion  extracellular to periplasm  irreversible
   2 4 6 Trinitrotoluene [extracellular space] => 2 4 6 Trinitrotoluene [periplasm]

42. Toluene  outer membrane porin transport
   Toluene [extracellular space] <=> Toluene [periplasm]
   MetaNetX MNXR104917

43. Tetracycline transport via TolC system
   H+ [periplasm] + Tetracycline [periplasm] => H+ [cytosol] + Tetracycline [extracellular space]
   Genes: k141_97_322 or (k141_0_13 and k141_72_30) or (k141_0_13 and k141_13_26 and k141_72_30)
   MetaNetX MNXR104977

44. Novobiocin transport via diffusion (extracellular to periplasm)
   Novobiocin [extracellular space] <=> Novobiocin [periplasm]
   Genes: none (spontaneous)
   Rhea 35175, 35176; MetaNetX MNXR102008

45. Novobiocin transport via TolC system
   H+ [periplasm] + Novobiocin [periplasm] => H+ [cytosol] + Novobiocin [extracellular space]
   Genes: k141_0_13 and k141_72_30
   MetaNetX MNXR102009

46. Protoheme transport irreversible out via diffusion (periplasm to extracellular)
   Protoheme [periplasm] => Protoheme [extracellular space]
   MetaNetX MNXR102625

47. Heme ton dependend transport system  extracellular to periplasm
   H+ [periplasm] + Protoheme [extracellular space] => H+ [cytosol] + Protoheme [periplasm]
   Genes: k141_88_42

Genes: k141_97_322, k141_0_13, k141_72_30, k141_13_26, k141_77_47, k141_77_57, k141_88_42

Subsystem: Transport, Outer Membrane